SRR9220065.asm1 (Gibbons-Lab/2021_microbiome_course_data): Nucleotides and nucleic acids
Organism: an organism or community that the file does not name
5 reactions and 5 genes.
The model file names no subsystems; reactions are grouped by the subsystem or pathway that their identifiers have in BiGG, VMH, KEGG or MetaCyc, so a group may be only a fragment of its pathway.

1. 3  nucleotidase  guanosine 3  phosphate, EC 3.1.3.6
   Guanosine 3 phosphate + H2O <=> Guanosine + Phosphate  (cytosol)
   Genes: k141_797_68

2. Deoxycytidine kinase, EC 2.7.1.145, 2.7.1.213, 2.7.1.74
   ATP + Deoxycytidine => ADP + DCMP + H+  (cytosol)
   Genes: k141_733_346

3. Phosphoribosylformylglycinamidine synthase, EC 6.3.5.3
   ATP + N2-Formyl-N1-(5-phospho-D-ribosyl)glycinamide + L-Glutamine + H2O => ADP + 2-(Formamido)-N1-(5-phospho-D-ribosyl)acetamidine + L-Glutamate + 2 H+ + Phosphate  (cytosol)
   Genes: k141_320_31

4. Phosphoribosylaminoimidazole synthetase, EC 6.3.3.1
   ATP + 2-(Formamido)-N1-(5-phospho-D-ribosyl)acetamidine => ADP + 5-amino-1-(5-phospho-D-ribosyl)imidazole + H+ + Phosphate  (cytosol)
   Genes: k141_320_90

5. Uricase, EC 1.7.3.3
   2 H2O + O2 + Urate => Allantoin + CO2 + Hydrogen peroxide  (cytosol)
   Genes: k141_733_268

Genes: k141_797_68, k141_733_346, k141_320_90, k141_320_31, k141_733_268